Cysteine Metabolism in Acinetobacter pittii PHEA 2
Subsystem of EMBL GEMs Acinetobacter pittii PHEA 2, a genome-scale metabolic model of Acinetobacter pittii PHEA 2. It holds 12 reactions and 22 genes.
The model file names no subsystems; reactions are grouped by the subsystem or pathway that their identifiers have in BiGG, VMH, KEGG or MetaCyc, so a group may be only a fragment of its pathway.

1. Alanyl aminopeptidase (cys-gly) (AMPTASECG), EC 3.4.13.18
   Cys-Gly + H2O => L-Cysteine + Glycine  (cytosol)
   Genes: YP_004995270.1 or YP_004995846.1 or YP_004996033.1 or YP_004996113.1 or YP_004997408.1

2. Cysteine Desulfhydrase (CYSDS), EC 4.4.1.8
   L-Cysteine + H2O => Hydrogen sulfide + Ammonium + Pyruvate  (cytosol)
   Genes: YP_004994308.1 or YP_004995307.1 or YP_004996812.1

3. Cysteine synthase (CYSS), EC 2.5.1.65
   O-Acetyl-L-serine + Hydrogen sulfide => Acetate + L-Cysteine + H+  (cytosol)
   Genes: YP_004995765.1 or YP_004997363.1 or YP_004997751.1

4. Cysteine desulfurase (CYSDSF)
   L-Cysteine => L-Alanine + Sulfur  (cytosol)
   Genes: YP_004995270.1

5. Sulfate adenyltransferase (SADT2), EC 2.7.7.4
   ATP + GTP + H2O + Sulfate => Adenosine 5'-phosphosulfate + GDP + Phosphate + Diphosphate  (cytosol)
   Genes: YP_004994400.1 or (YP_004994550.1 and YP_004994551.1)

6. Adenylyl-sulfate kinase (ADSK), EC 2.7.1.25
   Adenosine 5'-phosphosulfate + ATP => ADP + H+ + 3'-Phosphoadenylyl sulfate  (cytosol)
   Genes: YP_004997236.1

7. Phosphoadenylyl-sulfate reductase (thioredoxin) (PAPSR), EC 1.8.4.8
   3'-Phosphoadenylyl sulfate + Reduced thioredoxin => 2 H+ + Adenosine 3',5'-bisphosphate + Sulfite + Oxidized thioredoxin  (cytosol)
   Genes: YP_004996658.1 or YP_004997781.1

8. 3',5'-bisphosphate nucleotidase (BPNT), EC 3.1.3.7
   H2O + Adenosine 3',5'-bisphosphate => AMP + Phosphate  (cytosol)
   Genes: YP_004995254.1 or YP_004996170.1

9. Phosphoadenylyl-sulfate reductase (glutaredoxin) (PAPSR2), EC 1.8.4.8
   Glutaredoxin (reduced) + 3'-Phosphoadenylyl sulfate => Glutaredoxin (oxidized) + 2 H+ + Adenosine 3',5'-bisphosphate + Sulfite  (cytosol)
   Genes: YP_004995685.1

10. Serine O-acetyltransferase (SERAT), EC 2.3.1.30
   Acetyl-CoA + L-Serine <=> O-Acetyl-L-serine + CoA  (cytosol)
   Genes: YP_004995058.1 or YP_004995112.1

11. O-acetyl-L-serine sulfhydrylase (SLCYSS), EC 2.5.1.47
   O-Acetyl-L-serine + Thiosulfate => Acetate + S-Sulfo-L-cysteine  (cytosol)
   Genes: YP_004997751.1

12. S-sulfo-L-cysteine sulfite lyase (SCYSSL)
   2 Reduced glutathione + S-Sulfo-L-cysteine => L-Cysteine + Oxidized glutathione + H+ + Sulfite  (cytosol)